673548.0 (lanl/friendlyNets): Reactions with no subsystem (part 2 of 2)
Organism: Comamonas terrae
329 reactions and 229 genes.

161. phosphoadenylyl-sulfate reductase (glutaredoxin), EC 1.8.4.8
   3-phosphoadenylylsulfate + glutaredoxin (reduced) <-> Adenosine 3-5-bisphosphate + H+ + Sulfite + glutaredoxin (oxidized)  (cytosol)
   Genes: grxC

162. Adenosine 3',5'-bisphosphate 3'-phosphohydrolase, EC 3.1.3.7
   H2O + Adenosine 3-5-bisphosphate -> Phosphate + AMP  (cytosol)

163. ribonucleoside-diphosphate reductase (UDP) (glutaredoxin)
   glutaredoxin (reduced) + UDP <-> glutaredoxin (oxidized) + H2O + dUDP  (cytosol)
   Genes: grxC

164. ribonucleoside-diphosphate reductase (GDP) (glutaredoxin)
   GDP + glutaredoxin (reduced) <-> H2O + dGDP + glutaredoxin (oxidized)  (cytosol)
   Genes: grxC

165. peptide-methionine:thioredoxin-disulfide S-oxidoreductase, EC 1.8.4.12
   Peptide-L-methionine + H2O + trdox <-> Peptide-L-methionine (R)-S-oxide + trdrd  (cytosol)
   Genes: msrB

166. O3-acetyl-L-serine:thiosulfate 2-amino-2-carboxyethyltransferase (reducing, L-cysteine-forming), EC 2.5.1.47, 2.5.1.49
   H2S2O3 + trdrd + O-Acetyl-L-serine -> Sulfite + trdox + Acetate + H+ + L-Cysteine  (cytosol)
   Genes: cysK

167. hydrogen peroxide reductase (thioredoxin), EC 1.11.1.-
   H2O2 + trdrd -> 2 H2O + trdox  (cytosol)
   Genes: Cte04_RS04190

168. succinate dehyrdogenase
   FADH2 + Ubiquinone-8 -> FAD + H+ + Ubiquinol-8  (cytosol)
   Genes: sdhC or sdhD

169. 1-tetradecanoyl-sn-glycerol 3-phosphate O-acyltransferase (n-C14:0), EC 2.3.1.51
   1-tetradecanoyl-sn-glycerol 3-phosphate + H+ + Myristoyl-ACP -> 1,2-ditetradecanoyl-sn-glycerol 3-phosphate + ACP  (cytosol)
   Genes: Cte04_RS12015

170. CDP-diacylglycerol synthetase (n-C14:0), EC 2.7.7.41
   CTP + 1,2-ditetradecanoyl-sn-glycerol 3-phosphate -> PPi + H+ + CDP-1,2-ditetradecanoylglycerol  (cytosol)
   Genes: Cte04_RS15770

171. 12-methyl-3-hydroxy-tetra-decanoyl-ACP hydro-lyase, EC 4.2.1.0
   12-methyl-3-hydroxy-tetra-decanoyl-ACP <-> 12-methyl-trans-tetra-dec-2-enoyl-ACP + H2O  (cytosol)
   Genes: fabA

172. 12-methyl-trans-tetra-dec-2-enoyl-ACP:NAD+ oxidoreductase (A-specific), EC 1.3.1.0
   NADH + H+ + 12-methyl-trans-tetra-dec-2-enoyl-ACP -> 12-methyl-tetra-decanoyl-ACP + NAD  (cytosol)
   Genes: fabI

173. P1,P5-bis(5'-adenosyl)pentaphosphate nucleotidohydrolase (ATP-forming), EC 3.6.1.61
   Bis(5'-adenosyl) pentaphosphate + H2O <-> ATP + ADP  (cytosol)
   Genes: Cte04_RS11405

174. 8-methyl-3-hydroxy-decanoyl-ACP hydro-lyase, EC 4.2.1.0
   8-methyl-3-hydroxy-decanoyl-ACP <-> 8-methyl-trans-dec-2-enoyl-ACP + H2O  (cytosol)
   Genes: fabA

175. 8-methyl-trans-dec-2-enoyl-ACP:NAD+ oxidoreductase (A-specific), EC 1.3.1.0
   NADH + H+ + 8-methyl-trans-dec-2-enoyl-ACP -> 8-methyl-decanoyl-ACP + NAD  (cytosol)
   Genes: fabI

176. Methyltransferase, EC 2.1.1.-
   Tetrahydropteroyltri-L-glutamate + S-Adenosyl-L-methionine -> 5-Methyltetrahydropteroyltri-L-glutamate + S-Adenosyl-homocysteine + H+  (cytosol)
   Genes: metE

177. diacylglycerol kinase (n-C14:1), EC 2.7.1.107
   1,2-Diacyl-sn-glycerol ditetradec-7-enoyl + ATP -> 1,2-ditetradec-7-enoyl-sn-glycerol 3-phosphate + ADP  (cytosol)
   Genes: Cte04_RS12810 or Cte04_RS18145

178. CDP-diacylglycerol synthetase (n-C14:1), EC 2.7.7.41
   CTP + 1,2-ditetradec-7-enoyl-sn-glycerol 3-phosphate -> CDP-1,2-ditetradec-7-enoylglycerol + PPi + H+  (cytosol)
   Genes: Cte04_RS15770

179. anteisoheptadecanoyl-Diacylglycerol kinase, EC 2.7.1.107
   1,2-Dianteisoheptadecanoyl-sn-glycerol + ATP <-> 1,2-dianteisoheptadecanoyl-sn-glycerol 3-phosphate + ADP  (cytosol)
   Genes: Cte04_RS12810 or Cte04_RS18145

180. anteisoheptadecanoyl-phosphatidate cytidylyltransferase, EC 2.7.7.41
   CTP + 1,2-dianteisoheptadecanoyl-sn-glycerol 3-phosphate -> PPi + H+ + CDP-1,2-dianteisoheptadecanoylglycerol  (cytosol)
   Genes: Cte04_RS15770

181. 5-methyl-3-hydroxy-hexanoyl-ACP hydro-lyase, EC 4.2.1.0
   5-methyl-3-hydroxy-hexanoyl-ACP <-> 5-methyl-trans-hex-2-enoyl-ACP + H2O  (cytosol)
   Genes: fabZ or fabA

182. 5-methyl-trans-hex-2-enoyl-ACP:NAD+ oxidoreductase (A-specific), EC 1.3.1.0
   NADH + H+ + 5-methyl-trans-hex-2-enoyl-ACP -> 5-methyl-hexanoyl-ACP + NAD  (cytosol)
   Genes: fabI

183. Branched-chain acyl-CoA dehydrogenase, EC 1.3.99.12
   Tiglyl-CoA + FADH2 -> 2-Methylbutyryl-CoA + FAD + H+  (cytosol)
   Genes: Cte04_RS00325

184. FMNH2-dependent monooxygenase (sulfoacetate)
   FMNH2 + Sulfoacetate + O2 -> Glyoxalate + FMN + H2O + H+ + Sulfite  (cytosol)
   Genes: ssuD

185. 7-methyl-3-hydroxy-octanoyl-ACP hydro-lyase, EC 4.2.1.0
   7-methyl-3-hydroxy-octanoyl-ACP <-> H2O + 7-methyl-trans-oct-2-enoyl-ACP  (cytosol)
   Genes: fabA or fabZ

186. 7-methyl-trans-oct-2-enoyl-ACP:NAD+ oxidoreductase (A-specific), EC 1.3.1.0
   NADH + 7-methyl-trans-oct-2-enoyl-ACP + H+ -> NAD + 7-methyl-octanoyl-ACP  (cytosol)
   Genes: fabI

187. Spermidine acetyltransferase (N8), EC 2.3.1.57
   Acetyl-CoA + Spermidine -> N8-Acetylspermidine + CoA + H+  (cytosol)
   Genes: speG

188. ATP:L-selenomethione S-adenosyltransferase, EC 2.5.1.6
   Selenomethionine + H2O + ATP -> Se-Adenosylselenomethionine + Phosphate + PPi + H+  (cytosol)
   Genes: metK

189. NAD kinase (dTTP), EC 2.7.1.23
   TTP + NAD -> dTDP + NADP + H+  (cytosol)
   Genes: Cte04_RS05275

190. methionyl aminopeptidase
   gly-pro-L + H2O -> Glycine + L-Proline  (cytosol)
   Genes: pepN or map or map or Cte04_RS00565

191. proline oxidase, EC 1.5.1.2
   L-Proline + Ubiquinone-8 -> H+ + 1-Pyrroline-5-carboxylate + Ubiquinol-8  (cytosol)
   Genes: putA

192. FACOAL150(anteiso), EC 6.2.1.3
   fa4 + ATP + CoA -> fa4coa + PPi + AMP  (cytosol)
   Genes: Cte04_RS14435 or Cte04_RS20155 or Cte04_RS09150 or Cte04_RS19390 or Cte04_RS09420 or Cte04_RS01480 or Cte04_RS17780 or WP_083526539.1 or Cte04_RS17695 or Cte04_RS17020 or Cte04_RS09770

193. N-Acetyl-D-glucosamine(anhydrous)N-Acetylmuramyl-tetrapeptide beta -1,4-N-acetylglucosaminidase
   N-Acetyl-D-glucosamine(anhydrous)N-Acetylmuramyl-tetrapeptide + H2O <-> N-Acetyl-D-glucosamine + 1,6-anhydrous-N-Acetylmuramyl-tetrapeptide  (cytosol)
   Genes: nagZ

194. anhydrous-N-Acetylmuramyl-tetrapeptide amidase
   H2O + 1,6-anhydrous-N-Acetylmuramyl-tetrapeptide <-> L-alanine-D-glutamate-meso-2,6-diaminoheptanedioate-D-alanine + 1,6-anhydrous-N-Acetylmuramate  (cytosol)
   Genes: ampD or Cte04_RS03805

195. UDP-N-acetylmuramate:L-alanyl-gamma-D-glutamyl-meso-diaminopimelate-D-alanine ligase
   UDP-MurNAc + L-alanine-D-glutamate-meso-2,6-diaminoheptanedioate-D-alanine + ATP -> UDP-N-acetylmuramoyl-L-alanyl-D-gamma-glutamyl-meso-2,6-diaminopimelate-D-alanine + ADP + Phosphate + H+  (cytosol)
   Genes: mpl

196. UDP-N-acetylmuramoyl-L-alanyl-D-gamma-glutamyl-meso-2,6-diaminopimelate-D-alanine L,D-carboxypeptidase
   H2O + UDP-N-acetylmuramoyl-L-alanyl-D-gamma-glutamyl-meso-2,6-diaminopimelate-D-alanine <-> UDP-N-acetylmuramoyl-L-alanyl-D-gamma-glutamyl-meso-2-6-diaminopimelate + D-Alanine  (cytosol)
   Genes: Cte04_RS16075

197. murein D,D-carboxypeptidase (murein5p4p) (periplasm), EC 3.4.16.4
   two linked disacharide pentapeptide and tetrapeptide murein units (uncrosslinked, middle of chain) + H2O <-> D-Alanine + two linked disacharide tetrapeptide murein units (uncrosslinked, middle of chain)  (cytosol)
   Genes: Cte04_RS08410 or dacB

198. murein D,D-carboxypeptidase (murein5px4p) (periplasm), EC 3.4.16.4
   H2O + two disacharide linked murein units, pentapeptide crosslinked tetrapeptide (A2pm->D-ala) (middle of chain) <-> D-Alanine + two disacharide linked murein units, tetrapeptide corsslinked tetrapeptide (A2pm->D-ala) (middle of chain)  (cytosol)
   Genes: Cte04_RS08410 or dacB

199. murein D,D-endopeptidase (murein4px4p) (periplasm)
   two disacharide linked murein units, tetrapeptide corsslinked tetrapeptide (A2pm->D-ala) (middle of chain) + H2O <-> two linked disacharide tetrapeptide murein units (uncrosslinked, middle of chain)  (cytosol)
   Genes: Cte04_RS18090 or Cte04_RS08410 or dacB

200. N-Acetyl-D-glucosamine(anhydrous)N-Acetylmuramyl-tetrapeptide amidase
   H2O + N-Acetyl-D-glucosamine(anhydrous)N-Acetylmuramyl-tetrapeptide <-> L-alanine-D-glutamate-meso-2,6-diaminoheptanedioate-D-alanine + N-Acetyl-D-glucosamine(anhydrous)N-Acetylmuramic acid  (cytosol)
   Genes: ampD or Cte04_RS03805

201. N-Acetyl-D-glucosamine(anhydrous)N-Acetylmuramyl-tripeptide amidase
   N-Acetyl-D-glucosamine(anhydrous)N-Acetylmuramyl-tripeptide + H2O <-> L-alanine-D-glutamate-meso-2,6-diaminoheptanedioate + N-Acetyl-D-glucosamine(anhydrous)N-Acetylmuramic acid  (cytosol)
   Genes: ampD or Cte04_RS03805

202. anhydrous-N-Acetylmuramyl-tripeptide amidase
   1,6-anhydrous-N-Acetylmuramyl-tripeptide + H2O <-> L-alanine-D-glutamate-meso-2,6-diaminoheptanedioate + 1,6-anhydrous-N-Acetylmuramate  (cytosol)
   Genes: ampD or Cte04_RS03805

203. 1,6-anhydrous-N-Acetylmuramate kinase
   1,6-anhydrous-N-Acetylmuramate + H2O + ATP -> MurNAc 6-phosphate + ADP  (cytosol)
   Genes: Cte04_RS14835

204. 3-hydroxyacyl-[acyl-carrier-protein] dehydratase (n-C4:0), EC 4.2.1.58
   (R)-3-Hydroxyacyl-[acyl-carrier protein] <-> H2O + But-2-enoyl-[acyl-carrier protein]  (cytosol)
   Genes: fabA

205. lactate oxidation, EC 1.1.2.3
   L-Lactate + Ubiquinone-8 -> Pyruvate + Ubiquinol-8  (cytosol)
   Genes: Cte04_RS02065 or lldD or Cte04_RS04570 or Cte04_RS06335

206. isopentadecanoyl-Diacylglycerol kinase, EC 2.7.1.107
   1,2-Diisopentadecanoyl-sn-glycerol + ATP <-> 1,2-diisopentadecanoyl-sn-glycerol 3-phosphate + ADP  (cytosol)
   Genes: Cte04_RS12810 or Cte04_RS18145

207. isopentadecanoyl-phosphatidate cytidylyltransferase, EC 2.7.7.41
   CTP + 1,2-diisopentadecanoyl-sn-glycerol 3-phosphate -> PPi + H+ + CDP-1,2-diisopentadecanoylglycerol  (cytosol)
   Genes: Cte04_RS15770

208. diacylglycerol kinase (n-C18:1), EC 2.7.1.107
   1,2-Diacyl-sn-glycerol dioctadec-11-enoyl + ATP <-> 1,2-dioctadec-11-enoyl-sn-glycerol 3-phosphate + ADP  (cytosol)
   Genes: Cte04_RS12810 or Cte04_RS18145

209. CDP-diacylglycerol synthetase (n-C18:1), EC 2.7.7.41
   CTP + 1,2-dioctadec-11-enoyl-sn-glycerol 3-phosphate -> PPi + H+ + CDP-1,2-dioctadec-11-enoylglycerol  (cytosol)
   Genes: Cte04_RS15770

210. diacylglycerol kinase (n-C16:0), EC 2.7.1.107
   1,2-Diacyl-sn-glycerol dihexadecanoyl + ATP -> 1,2-dihexadecanoyl-sn-glycerol 3-phosphate + ADP  (cytosol)
   Genes: Cte04_RS12810 or Cte04_RS18145

211. CDP-diacylglycerol synthetase (n-C16:0), EC 2.7.7.41
   CTP + 1,2-dihexadecanoyl-sn-glycerol 3-phosphate -> PPi + H+ + CDP-1,2-dihexadecanoylglycerol  (cytosol)
   Genes: Cte04_RS15770

212. 14-methyl-trans-pentadec-2-enoyl-ACP:NAD+ oxidoreductase (A-specific), EC 1.3.1.0
   14-methyl-trans-pentadec-2-enoyl-ACP + NADH + H+ -> 14-methyl-pentadecanoyl-ACP + NAD  (cytosol)
   Genes: fabI

213. Undecaprenyl-diphospho-N-acetylmuramoyl-(N-acetylglucosamine)-, EC 6.3.1.2
   Undecaprenyl-diphospho-N-acetylmuramoyl-(N-acetylglucosamine)-L-alanyl-D-glutamyl-L-lysyl-D-alanyl-D-alanine + ATP + NH3 -> Undecaprenyl-diphospho-N-acetylmuramoyl-(N-acetylglucosamine)-L-alanyl-D-glutaminyl-L-lysyl-D-alanyl-D-alanine + ADP + Phosphate + H+  (cytosol)
   Genes: glnA

214. 10-methyl-trans-undec-2-enoyl-ACP:NAD+ oxidoreductase (A-specific), EC 1.3.1.0
   10-methyl-trans-undec-2-enoyl-ACP + NADH + H+ -> 10-methyl-undecanoyl-ACP + NAD  (cytosol)
   Genes: fabI

215. 6-methyl-trans-hept-2-enoyl-ACP:NAD+ oxidoreductase (A-specific), EC 1.3.1.0
   6-methyl-trans-hept-2-enoyl-ACP + NADH + H+ -> 6-methyl-heptanoyl-ACP + NAD  (cytosol)
   Genes: fabI

216. 11-methyl-3-hydroxy-dodecanoyl-ACP hydro-lyase, EC 4.2.1.0
   11-methyl-3-hydroxy-dodecanoyl-ACP <-> 11-methyl-trans-dodec-2-enoyl-ACP + H2O  (cytosol)
   Genes: fabA or fabZ

217. 11-methyl-trans-dodec-2-enoyl-ACP:NAD+ oxidoreductase (A-specific), EC 1.3.1.0
   NADH + H+ + 11-methyl-trans-dodec-2-enoyl-ACP -> 11-methyl-dodecanoyl-ACP + NAD  (cytosol)
   Genes: fabI

218. guanylate kinase (GMP:dATP)
   dATP + H+ + GMP <-> dADP + GDP  (cytosol)
   Genes: gmk

219. 6-methyl-3-hydroxy-octanoyl-ACP hydro-lyase, EC 4.2.1.0
   6-methyl-3-hydroxy-octanoyl-ACP <-> H2O + 6-methyl-trans-oct-2-enoyl-ACP  (cytosol)
   Genes: fabA

220. 6-methyl-trans-oct-2-enoyl-ACP:NAD+ oxidoreductase (A-specific), EC 1.3.1.0
   6-methyl-trans-oct-2-enoyl-ACP + NADH + H+ -> 6-methyl-octanoyl-ACP + NAD  (cytosol)
   Genes: fabI

221. RNA transcription
   -> RNA transcription  (cytosol)
   Genes: (rpoC or rpoB) and Cte04_RS07020 and rnc and rpoD and Cte04_RS09065 and (rpoC or rpoB) and nusA and mnmC

222. 3-hydroxyacyl-[acyl-carrier-protein] dehydratase (n-C12:1), EC 4.2.1.61
   (R)-3-hydroxy-cis-dodec-5-enoyl-[acyl-carrier protein] <-> trans-3-cis-5-dodecenoyl-[acyl-carrier protein] + H2O  (cytosol)
   Genes: fabA or fabZ

223. threo-3-hydroxy-L-aspartate ammonia-lyase, EC 4.3.1.16
   L-threo-3-Hydroxyaspartate <-> NH3 + Oxaloacetate  (cytosol)
   Genes: Cte04_RS20110

224. 3-hydroxyacyl-[acyl-carrier-protein] dehydratase (n-C18:1), EC 4.2.1.61
   (R)-3-hydroxy-cis-vacc-11-enoyl-[acyl-carrier protein] <-> trans-3-cis-11-vacceoyl-[acyl-carrier protein] + H2O  (cytosol)
   Genes: fabA

225. Ferrocytochrome-c:oxygen oxidoreductase, EC 1.7.2.1, 1.9.3.1
   O2 + 4 H+ + 4 Cytochrome c2+ -> 2 H2O + 4 Cytochrome c3+  (cytosol)
   Genes: Cte04_RS12210 or ctaD or Cte04_RS13165 or coxB

226. 14-methyl-3-hydroxy-hexa-decanoyl-ACP hydro-lyase, EC 4.2.1.0
   14-methyl-3-hydroxy-hexa-decanoyl-ACP <-> 14-methyl-trans-hexa-dec-2-enoyl-ACP + H2O  (cytosol)
   Genes: fabA or fabZ

227. 14-methyl-trans-hexa-dec-2-enoyl-ACP:NAD+ oxidoreductase (A-specific), EC 1.3.1.0
   NADH + H+ + 14-methyl-trans-hexa-dec-2-enoyl-ACP -> 14-methyl-hexa-decanoyl-ACP + NAD  (cytosol)
   Genes: fabI

228. aminopeptidase, EC 3.4.13.18
   Ala-Leu + H2O -> L-Alanine + L-Leucine  (cytosol)
   Genes: pepN or map or map or Cte04_RS00565

229. 15-methyl-3-hydroxy-hexa-decanoyl-ACP hydro-lyase, EC 4.2.1.0
   15-methyl-3-hydroxy-hexa-decanoyl-ACP <-> H2O + 15-methyl-trans-hexa-dec-2-enoyl-ACP  (cytosol)
   Genes: fabZ or fabA

230. 15-methyl-trans-hexa-dec-2-enoyl-ACP:NAD+ oxidoreductase (A-specific), EC 1.3.1.0
   15-methyl-trans-hexa-dec-2-enoyl-ACP + NADH + H+ -> 15-methyl-hexa-decanoyl-ACP + NAD  (cytosol)
   Genes: fabI

231. FACOAL170(anteiso), EC 6.2.1.3
   fa12 + ATP + CoA -> fa12coa + PPi + AMP  (cytosol)
   Genes: Cte04_RS14435 or Cte04_RS20155 or Cte04_RS09150 or Cte04_RS19390 or Cte04_RS09420 or Cte04_RS01480 or Cte04_RS17780 or WP_083526539.1 or Cte04_RS17695 or Cte04_RS17020 or Cte04_RS09770

232. Protein biosynthesis
   -> Protein biosynthesis  (cytosol)
   Genes: rplL or (hisS and lysS and metG and glyS and rpsR and cysS and rplJ and rplB and rpmA and rpmD and rplR and rpsB and rpsU and rpsN and rplT and thrS and rpsM and rpsI and aspS and rplP and rpmF and rpmI and rpsS and rpsJ and gatA and rplM and rplC and Cte04_RS10925 and tyrS and argS and rplN and gatB and rpmH and rplI and Cte04_RS05240 and rplW and gatC and rplE and ileS and rplO and rplS and rplD and leuS and rpmG and alaS and rpsC and fmt and rpsT and rpsQ and rpsP and rplA and rplF and glyQ and rpsH and rpsF and rpmJ and rpsG and pheT and rpsO and (rpsE or Cte04_RS09380) and rplQ and rpsD and gltX and Cte04_RS15940 and rpmB and rpsL and pheS and rpsK and rplV and serS and rpmC and rplU and rplX) or WP_066473828.1 or Cte04_RS01740 or Cte04_RS05350 or rplK

233. 3-hydroxyacyl-[acyl-carrier-protein] dehydratase (n-C16:1), EC 4.2.1.61
   (R)-3-hydroxy-cis-palm-9-eoyl-[acyl-carrier protein] <-> trans-3-cis-9-palmitoleoyl-[acyl-carrier protein] + H2O  (cytosol)
   Genes: fabA

234. polyphosphate kinase, EC 2.7.4.1
   ATP + Phosphate <-> ADP + PPi  (cytosol)
   Genes: WP_066480355.1

235. dTDP-6-deoxy-L-mannose:NADP+ 4-oxidoreductase, EC 1.1.1.133
   GDP-L-rhamnose + NADP <-> GDP-4-oxo-L-rhamnose + NADPH + H+  (cytosol)
   Genes: rfbD

236. isohexadecanoyl-Diacylglycerol kinase, EC 2.7.1.107
   1,2-Diisohexadecanoyl-sn-glycerol + ATP -> ADP + 1,2-diisohexadecanoyl-sn-glycerol 3-phosphate  (cytosol)
   Genes: Cte04_RS12810 or Cte04_RS18145

237. isohexadecanoyl-phosphatidate cytidylyltransferase, EC 2.7.7.41
   1,2-diisohexadecanoyl-sn-glycerol 3-phosphate + CTP -> PPi + H+ + CDP-1,2-diisohexadecanoylglycerol  (cytosol)
   Genes: Cte04_RS15770

238. Lysophospholipase L2 (2-acylglycerophosphoglycerol, n-C14:1), EC 3.1.1.5
   2-Acyl-sn-glycero-3-phosphoglycerol tetradec-7-enoyl + H2O -> H+ + Glycerophosphoglycerol + tetradecenoate  (cytosol)
   Genes: WP_066474412.1

239. iron (III) dicitrate transport via ABC system
   2 Citrate [extracellular space] + fe3 [extracellular space] + H2O [cytosol] + ATP [cytosol] -> 2 Citrate [cytosol] + fe3 [cytosol] + ADP [cytosol] + Phosphate [cytosol] + H+ [cytosol]
   Genes: Cte04_RS01370

240. diacylglycerol kinase (n-C18:0), EC 2.7.1.107
   1,2-Diacyl-sn-glycerol dioctadecanoyl + ATP -> ADP + 1,2-dioctadecanoyl-sn-glycerol 3-phosphate  (cytosol)
   Genes: Cte04_RS12810 or Cte04_RS18145

241. CDP-diacylglycerol synthetase (n-C18:0), EC 2.7.7.41
   CTP + 1,2-dioctadecanoyl-sn-glycerol 3-phosphate -> CDP-1,2-dioctadecanoylglycerol + PPi + H+  (cytosol)
   Genes: Cte04_RS15770

242. NADH:hydrogen-peroxide oxidoreductase, EC 1.11.1.1
   NADH + H2O2 + H+ -> 2 H2O + NAD  (cytosol)
   Genes: ahpF or ahpC

243. FMNH2-dependent monooxygenase (butanesulfonate), EC 1.14.14.5
   butanesulfonate + O2 + FMNH2 -> Butanal + H2O + FMN + H+ + Sulfite  (cytosol)
   Genes: ssuD

244. 1-octadec-7-enoyl-sn-glycerol 3-phosphate O-acyltransferase (n-C18:1), EC 2.3.1.51
   Octadecenoyl-ACP + H+ + 1-octadec-11-enoyl-sn-glycerol 3-phosphate -> ACP + 1,2-dioctadec-11-enoyl-sn-glycerol 3-phosphate  (cytosol)
   Genes: Cte04_RS12015

245. 13-methyl-3-hydroxy-tetra-decanoyl-ACP hydro-lyase, EC 4.2.1.0
   13-methyl-3-hydroxy-tetra-decanoyl-ACP <-> H2O + 13-methyl-trans-tetra-dec-2-enoyl-ACP  (cytosol)
   Genes: fabA

246. 13-methyl-trans-tetra-dec-2-enoyl-ACP:NAD+ oxidoreductase (A-specific), EC 1.3.1.0
   13-methyl-trans-tetra-dec-2-enoyl-ACP + NADH + H+ -> 13-methyl-tetra-decanoyl-ACP + NAD  (cytosol)
   Genes: fabI

247. isoheptadecanoyl-Diacylglycerol kinase, EC 2.7.1.107
   1,2-Diisoheptadecanoyl-sn-glycerol + ATP <-> 1,2-diisoheptadecanoyl-sn-glycerol 3-phosphate + ADP  (cytosol)
   Genes: Cte04_RS12810 or Cte04_RS18145

248. isoheptadecanoyl-phosphatidate cytidylyltransferase, EC 2.7.7.41
   CTP + 1,2-diisoheptadecanoyl-sn-glycerol 3-phosphate -> PPi + H+ + CDP-1,2-diisoheptadecanoylglycerol  (cytosol)
   Genes: Cte04_RS15770

249. 3-hydroxyacyl-[acyl-carrier-protein] dehydratase (n-C18:0), EC 4.2.1.61
   R-3-Hydroxyoctadecanoyl-acyl-carrierprotein- <-> trans-octadec-2-enoyl-[acyl-carrier protein] + H2O  (cytosol)
   Genes: fabZ

250. enoyl-[acyl-carrier-protein] reductase (NADH) (n-C18:0), EC 1.3.1.9
   NADH + H+ + trans-octadec-2-enoyl-[acyl-carrier protein] <-> Octadecanoyl-ACP + NAD  (cytosol)
   Genes: fabI

251. 10-methyl-3-hydroxy-dodecanoyl-ACP hydro-lyase, EC 4.2.1.0
   10-methyl-3-hydroxy-dodecanoyl-ACP <-> 10-methyl-trans-dodec-2-enoyl-ACP + H2O  (cytosol)
   Genes: fabZ or fabA

252. 10-methyl-trans-dodec-2-enoyl-ACP:NAD+ oxidoreductase (A-specific), EC 1.3.1.0
   NADH + H+ + 10-methyl-trans-dodec-2-enoyl-ACP -> 10-methyl-dodecanoyl-ACP + NAD  (cytosol)
   Genes: fabI

253. 3-Oxooctodecanoyl-ACP:malonyl-[acyl-carrier-protein] C-acyltransferase (decarboxylating), EC 2.3.1.0
   hexadecanoyl-acp + Malonyl-acyl-carrierprotein- -> CO2 + ACP + 3-Oxooctodecanoyl-ACP  (cytosol)
   Genes: fabB or WP_066477729.1 or fabF

254. 3-Hydroxyoctodecanoyl-ACP:NADP+ oxidoreductase, EC 1.1.1.0
   3-Oxooctodecanoyl-ACP + NADPH + H+ <-> 3-Hydroxyoctodecanoyl-ACP + NADP  (cytosol)
   Genes: fabG

255. trans-Octodec-2-enoyl-ACP hydro-lyase, EC 4.2.1.0
   3-Hydroxyoctodecanoyl-ACP <-> trans-Octodec-2-enoyl-ACP + H2O  (cytosol)
   Genes: fabZ

256. nitric oxide, NAD(P)H2:oxygen oxidoreductase, EC 1.14.12.17
   2 NO + NADH + 2 O2 -> 2 Nitrate + NAD + H+  (cytosol)
   Genes: hmpA

257. anteisopentadecanoyl-Diacylglycerol kinase, EC 2.7.1.107
   1,2-Dianteisopentadecanoyl-sn-glycerol + ATP <-> ADP + 1,2-dianteisopentadecanoyl-sn-glycerol 3-phosphate  (cytosol)
   Genes: Cte04_RS12810 or Cte04_RS18145

258. anteisopentadecanoyl-phosphatidate cytidylyltransferase, EC 2.7.7.41
   1,2-dianteisopentadecanoyl-sn-glycerol 3-phosphate + CTP -> PPi + H+ + CDP-1,2-dianteisopentadecanoylglycerol  (cytosol)
   Genes: Cte04_RS15770

259. FMN-dependent monooxygenase (taurine), EC 1.14.14.5
   O2 + Taurine + FMNH2 -> H2O + FMN + H+ + Sulfite + Aminoacetaldehyde  (cytosol)
   Genes: ssuD

260. aldehyde dehydrogenase (aminoacetaldehyde, NAD)
   Aminoacetaldehyde + H2O + NAD -> NADH + Glycine + 2 H+  (cytosol)
   Genes: Cte04_RS04095 or Cte04_RS14385 or Cte04_RS16965

261. 9-methyl-3-hydroxy-decanoyl-ACP hydro-lyase, EC 4.2.1.0
   9-methyl-3-hydroxy-decanoyl-ACP <-> 9-methyl-trans-dec-2-enoyl-ACP + H2O  (cytosol)
   Genes: fabA

262. 9-methyl-trans-dec-2-enoyl-ACP:NAD+ oxidoreductase (A-specific), EC 1.3.1.0
   NADH + H+ + 9-methyl-trans-dec-2-enoyl-ACP -> 9-methyl-decanoyl-ACP + NAD  (cytosol)
   Genes: fabI

263. Lysophospholipase L2 (2-acylglycerophosphoethanolamine, n-C14:1), EC 3.1.1.5
   H2O + 2-Acyl-sn-glycero-3-phosphoethanolamine tetradec-7-enoyl -> H+ + Glycerophosphoethanolamine + tetradecenoate  (cytosol)
   Genes: WP_066474412.1

264. FACOAL140(ISO), EC 6.2.1.3
   fa1 + ATP + CoA -> fa1coa + PPi + AMP  (cytosol)
   Genes: Cte04_RS14435 or Cte04_RS20155 or Cte04_RS09150 or Cte04_RS19390 or Cte04_RS09420 or Cte04_RS01480 or Cte04_RS17780 or WP_083526539.1 or Cte04_RS17695 or Cte04_RS17020 or Cte04_RS09770

265. murein D,D-endopeptidase (murein3px4p) (periplasm)
   two disacharide linked murein units, tripeptide crosslinked tetrapeptide (A2pm->D-ala) (middle of chain) + H2O <-> two linked disacharide tetrapeptide and tripeptide murein units (uncrosslinked, middle of chain)  (cytosol)
   Genes: Cte04_RS18090

266. FMNH2-dependent monooxygenase (ethanesulfonate)
   O2 + FMNH2 + ethanesulfonate -> H2O + FMN + H+ + Acetaldehyde + Sulfite  (cytosol)
   Genes: ssuD

267. nitric oxide, NADPH2:oxygen oxidoreductase, EC 1.14.12.17
   NADPH + 2 O2 + 2 NO -> NADP + H+ + 2 Nitrate  (cytosol)
   Genes: hmpA

268. PPTT, EC 2.5.1.-, 2.5.1.33
   Isopentenyldiphosphate + pendp -> PPi + H+ + all-trans-Hexaprenyl diphosphate  (cytosol)
   Genes: Cte04_RS05610

269. trans-hexaprenyltranstransferase, EC 2.5.1.-, 2.5.1.30
   Isopentenyldiphosphate + all-trans-Hexaprenyl diphosphate -> all-trans-Heptaprenyl diphosphate + PPi + H+  (cytosol)
   Genes: Cte04_RS05610

270. 4-methyl-trans-pent-2-enoyl-ACP:NAD+ oxidoreductase (A-specific), EC 1.3.1.0
   4-methyl-trans-pent-2-enoyl-ACP + NADH + H+ -> 4-methyl-pentanoyl-ACP + NAD  (cytosol)
   Genes: fabI

271. 12-methyl-trans-tridec-2-enoyl-ACP:NAD+ oxidoreductase (A-specific), EC 1.3.1.0
   12-methyl-trans-tridec-2-enoyl-ACP + NADH + H+ -> 12-methyl-tridecanoyl-ACP + NAD  (cytosol)
   Genes: fabI

272. FACOAL170(ISO), EC 6.2.1.3
   fa11 + ATP + CoA -> fa11coa + PPi + AMP  (cytosol)
   Genes: Cte04_RS14435 or Cte04_RS20155 or Cte04_RS09150 or Cte04_RS19390 or Cte04_RS09420 or Cte04_RS01480 or Cte04_RS17780 or WP_083526539.1 or Cte04_RS17695 or Cte04_RS17020 or Cte04_RS09770

273. Lysophospholipase L1 (2-acylglycerophosphoethanolamine, n-C18:0) (periplasm), EC 3.1.1.5
   H2O + H+ + L-2-Lysophosphatidylethanolamine -> Glycerophosphoethanolamine + ocdca  (cytosol)
   Genes: WP_066474412.1

274. D-glucose-6-phosphate aldose-ketose-isomerase, EC 5.3.1.9
   D-glucose-6-phosphate <-> D-fructose-6-phosphate  (cytosol)
   Genes: pgi

275. 4-methyl-3-hydroxy-hexanoyl-ACP hydro-lyase, EC 4.2.1.0
   4-methyl-3-hydroxy-hexanoyl-ACP <-> 4-methyl-trans-hex-2-enoyl-ACP + H2O  (cytosol)
   Genes: fabA or fabZ

276. 4-methyl-trans-hex-2-enoyl-ACP:NAD+ oxidoreductase (A-specific), EC 1.3.1.0
   NADH + H+ + 4-methyl-trans-hex-2-enoyl-ACP -> 4-methyl-hexanoyl-ACP + NAD  (cytosol)
   Genes: fabI

277. FACOAL150(ISO), EC 6.2.1.3
   fa3 + ATP + CoA -> fa3coa + PPi + AMP  (cytosol)
   Genes: Cte04_RS14435 or Cte04_RS20155 or Cte04_RS09150 or Cte04_RS19390 or Cte04_RS09420 or Cte04_RS01480 or Cte04_RS17780 or WP_083526539.1 or Cte04_RS17695 or Cte04_RS17020 or Cte04_RS09770

278. 3-Hydroxy-2-methylpropanoate:NAD+ oxidoreductase, EC 1.1.1.31
   3-Hydroxyisobutyrate + NAD <-> NADH + H+ + 3-Oxo-2-methylpropanoate  (cytosol)
   Genes: mmsB or Cte04_RS00860 or Cte04_RS10230

279. 2-Methyl-3-oxopropanoate:NAD+ oxidoreductase (CoA-propanoylating), EC 1.2.1.27
   3-Oxo-2-methylpropanoate + NAD + CoA <-> Propionyl-CoA + NADH + CO2  (cytosol)
   Genes: Cte04_RS00310

280. Dihydrolipoamide:NAD+ oxidoreductase, EC 1.8.1.4
   NAD + Dihydrolipoamide <-> NADH + H+ + Lipoamide  (cytosol)
   Genes: lpdA or lpdA

281. Lysophospholipase L2 (2-acylglycerophosphotidate, n-C14:1), EC 3.1.1.5
   2-tetradec-7-enoyl-sn-glycerol 3-phosphate + H2O -> 2 H+ + Glycerol-3-phosphate + tetradecenoate  (cytosol)
   Genes: WP_066474412.1

282. murein D,D-endopeptidase (murein4px4px4p) (periplasm)
   three disacharide linked murein units (tetrapeptide crosslinked tetrapeptide (A2pm->D-ala) & tetrapeptide corsslinked tetrapeptide (A2pm->D-ala)) (middle of chain) + H2O <-> three disacharide linked murein units (tetrapeptide crosslinked tetrapeptide (A2pm->D-ala), one uncrosslinked tetrapaptide) (middle of chain)  (cytosol)
   Genes: Cte04_RS08410 or dacB

283. murein D,D-endopeptidase (murein5px4p) (periplasm)
   two disacharide linked murein units, pentapeptide crosslinked tetrapeptide (A2pm->D-ala) (middle of chain) + H2O <-> two linked disacharide pentapeptide and tetrapeptide murein units (uncrosslinked, middle of chain)  (cytosol)
   Genes: Cte04_RS18090

284. diacylglycerol kinase (n-C12:0), EC 2.7.1.107
   1,2-Diacyl-sn-glycerol didodecanoyl + ATP -> ADP + 1,2-didodecanoyl-sn-glycerol 3-phosphate  (cytosol)
   Genes: Cte04_RS12810 or Cte04_RS18145

285. CDP-diacylglycerol synthetase (n-C12:0), EC 2.7.7.41
   1,2-didodecanoyl-sn-glycerol 3-phosphate + CTP -> CDP-1,2-didodecanoylglycerol + PPi + H+  (cytosol)
   Genes: Cte04_RS15770

286. FMNH2-dependent monooxygenase, EC 1.14.14.5
   O2 + FMNH2 + Isethionate -> H2O + FMN + H+ + Sulfite + Glycolaldehyde  (cytosol)
   Genes: ssuD

287. GLYCOLALD-DEHYDROG-RXN
   NAD + Glycolaldehyde -> NADH + Glycolate  (cytosol)

288. Gp4G hydrolase
   GppppG + H2O <-> 2 GDP  (cytosol)
   Genes: Cte04_RS11405

289. 8-methyl-trans-non-2-enoyl-ACP:NAD+ oxidoreductase (A-specific), EC 1.3.1.0
   8-methyl-trans-non-2-enoyl-ACP + NADH + H+ -> 8-methyl-nonanoyl-ACP + NAD  (cytosol)
   Genes: fabI

290. Undecaprenyl-diphospho-N-acetylmuramoyl-(N-acetylglucosamine)-, EC 6.3.1.2
   ATP + NH3 + Undecaprenyl-diphospho-N-acetylmuramoyl--N-acetylglucosamine-L-ala-D-glu-meso-2-6-diaminopimeloyl-D-ala-D-ala -> Undecaprenyl-diphospho-N-acetylmuramoyl-(N-acetylglucosamine)-L-alanyl-D-glutaminyl-meso-2,6-diaminopimeloyl-D-alanyl-D-alanine + ADP + Phosphate + H+  (cytosol)
   Genes: glnA

291. 3-hydroxyacyl-[acyl-carrier-protein] dehydratase (n-C14:1), EC 4.2.1.61
   (R)-3-hydroxy-cis-myristol-7-eoyl-[acyl-carrier protein] <-> trans-3-cis-7-myristoleoyl-[acyl-carrier protein] + H2O  (cytosol)
   Genes: fabA or fabZ

292. Cystathionine L-homocysteine-lyase (deaminating), EC 4.4.1.8
   Cystathionine + H2O -> NH3 + Pyruvate + Homocysteine  (cytosol)
   Genes: metC or Cte04_RS16450

293. 4-amino-2-methyl-5-phosphomethylpyrimidine synthetase
   H2O + NAD + AIR <-> NADH + 2 Formate + 4 H+ + 4-Amino-5-phosphomethyl-2-methylpyrimidine  (cytosol)
   Genes: thiC

294. isotetradecanoyl-Diacylglycerol kinase, EC 2.7.1.107
   1,2-Diisotetradecanoyl-sn-glycerol + ATP <-> ADP + 1,2-diisotetradecanoyl-sn-glycerol 3-phosphate  (cytosol)
   Genes: Cte04_RS12810 or Cte04_RS18145

295. isotetradecanoyl-phosphatidate cytidylyltransferase, EC 2.7.7.41
   1,2-diisotetradecanoyl-sn-glycerol 3-phosphate + CTP -> PPi + H+ + CDP-1,2-diisotetradecanoylglycerol  (cytosol)
   Genes: Cte04_RS15770

296. polyphosphate kinase, EC 2.7.4.1
   ATP + PPi + H+ <-> ADP + Triphosphate  (cytosol)
   Genes: WP_066480355.1

297. adenylate kinase (Inorganic triphosphate)
   AMP + Triphosphate <-> ADP + PPi  (cytosol)
   Genes: adk

298. rxn42230_c0, EC 2.5.1.17
   Reduced-Flavoproteins + 2 Cbi(II) + 2 ATP <-> Oxidized-Flavoproteins + 3 H+ + 2 Triphosphate + 2 Adenosyl cobinamide  (cytosol)
   Genes: Cte04_RS07255 or cobO or Cte04_RS07255

299. diacylglycerol kinase (n-C14:0), EC 2.7.1.107
   1,2-Diacyl-sn-glycerol ditetradecanoyl + ATP -> ADP + 1,2-ditetradecanoyl-sn-glycerol 3-phosphate  (cytosol)
   Genes: Cte04_RS12810 or Cte04_RS18145

300. (S)-2-Aceto-2-hydroxybutanoate pyruvate-lyase (carboxylating), EC 2.2.1.6
   2-Oxobutyrate + 2-Hydroxyethyl-ThPP <-> TPP + 2-Aceto-2-hydroxybutanoate  (cytosol)
   Genes: ilvN and Cte04_RS18120

301. 4-(phosphonooxy)threonine:NAD oxidoreductase, EC 1.1.1.262
   NAD + 4-(Phosphonooxy)-threonine -> NADH + CO2 + 3-Amino-2-oxopropyl phosphate  (cytosol)
   Genes: pdxA or Cte04_RS00165

302. diacylglycerol kinase (n-C16:1), EC 2.7.1.107
   1,2-Diacyl-sn-glycerol dihexadec-9-enoyl + ATP -> ADP + 1,2-dihexadec-9-enoyl-sn-glycerol 3-phosphate  (cytosol)
   Genes: Cte04_RS12810 or Cte04_RS18145

303. CDP-diacylglycerol synthetase (n-C16:1), EC 2.7.7.41
   1,2-dihexadec-9-enoyl-sn-glycerol 3-phosphate + CTP -> PPi + H+ + CDP-1,2-dihexadec-9-enoylglycerol  (cytosol)
   Genes: Cte04_RS15770

304. rxn04132
   H2O + 5-Hydroxyisourate -> CO2 + H+ + (R)-Allantoin  (cytosol)

305. rxn04133
   H2O + 5-Hydroxyisourate -> CO2 + H+ + Allantoin  (cytosol)

306. enterobactin Fe(III) binding (spontaneous)
   Enterobactin + fe3 -> Fe-enterochlin  (extracellular space)

307. O-Succinylbenzoyl-CoA 1,4-dihydroxy-2-naphthoate-lyase, EC 4.1.3.36
   Succinylbenzoyl-CoA -> CoA + 1-4-Dihydroxy-2-naphthoate  (cytosol)

308. LPS heptose kinase I (LPS core synthesis)
   ATP + heptosyl-heptosyl-kdo2-lipidA -> phospho-heptosyl-heptosyl-kdo2-lipidA + ADP + 4 H+  (cytosol)

309. heptosyltransferase III (LPS core synthesis)
   ADP-L-glycero-D-manno-heptose + phospho-heptosyl-heptosyl-kdo2-lipidA -> ADP + heptosyl-phospho-heptosyl-heptosyl-kdo2-lipidA  (cytosol)

310. LPS heptose kinase II (LPS core synthesis)
   heptosyl-phospho-heptosyl-heptosyl-kdo2-lipidA + ATP -> phospho-heptosyl-phospho-heptosyl-heptosyl-kdo2-lipidA + ADP + H+  (cytosol)

311. 3-deoxy-D-manno-octulosonic acid transferase III (LPS core biosynthesis)
   CMP-KDO + phospho-heptosyl-phospho-heptosyl-heptosyl-kdo2-lipidA -> CMP + H+ + kdo-phospho-heptosyl-phospho-heptosyl-heptosyl-kdo2-lipidA  (cytosol)

312. rhamnosyltransferase I (LPS core biosynthesis)
   kdo-phospho-heptosyl-phospho-heptosyl-heptosyl-kdo2-lipidA + 4 H+ + dTDP-rhamnose -> inner core oligosaccharide lipid A + dTDP  (cytosol)

313. glucosyltransferase I (LPS core synthesis)
   UDP-glucose + inner core oligosaccharide lipid A -> UDP + 4 H+ + glucosyl-inner core oligosaccharide lipid A  (cytosol)

314. galactosyltransferase I (LPS core synthesis)
   glucosyl-inner core oligosaccharide lipid A + UDP-glucose -> galactosyl-glucosyl-inner core oligosaccharide lipid A + UDP  (cytosol)

315. glucosyltransferase II (LPS core synthesis)
   UDP-glucose + galactosyl-glucosyl-inner core oligosaccharide lipid A -> UDP + glucosyl-galactosyl-glucosyl-inner core oligosaccharide lipid A  (cytosol)

316. glucosyltransferase III (LPS core synthesis)
   glucosyl-galactosyl-glucosyl-inner core oligosaccharide lipid A + UDP-glucose -> UDP + glucosyl-glucosyl-galactosyl-glucosyl-inner core oligosaccharide lipid A  (cytosol)

317. heptosyltransferase IV (LPS core synthesis)
   glucosyl-glucosyl-galactosyl-glucosyl-inner core oligosaccharide lipid A + ADP-L-glycero-D-manno-heptose -> ADP + core oligosaccharide lipid A  (cytosol)

318. 1,4-alpha-glucan-branching enzyme
   Phosphate + Glycogen -> Glucose-1-phosphate + glycogen(n-1)  (cytosol)

319. riboflavin synthase alpha chain
   5-Amino-6--5-phosphoribitylaminouracil + 4--1-D-Ribitylamino-5-aminouracil -> Phosphate + 2 6-7-Dimethyl-8--1-D-ribityllumazine  (cytosol)

320. 3-oxoacyl-[acyl-carrier-protein] reductase
   NADPH + H+ + 3-oxooctanoyl-acp -> 3-hydroxyoctanoyl-acp + NADP  (cytosol)

321. 3-hydroxyacyl-[acyl-carrier-protein] dehydrase
   3-hydroxyoctanoyl-acp -> H2O + (2E)-Octenoyl-[acp]  (cytosol)

322. 3-oxoacyl-[acyl-carrier-protein] reductase
   NADPH + H+ + 3-oxodecanoyl-acp -> NADP + 3-hydroxydecanoyl-acp  (cytosol)

323. 3-hydroxyacyl-[acyl-carrier-protein] dehydrase
   3-hydroxydecanoyl-acp -> H2O + (2E)-Decenoyl-[acp]  (cytosol)

324. rxn47493_c0
   NH3 + phosphoribulosylformimino-AICAR-phosphate -> H2O + H+ + D-erythro-imidazol-glycerol-phosphate + AICAR  (cytosol)

325. biotin-carboxyl-carrier-protein:carbon-dioxide ligase (ADP-forming), EC 6.3.4.14
   H2CO3 + Holo-[carboxylase] + ATP -> Carboxybiotin-carboxyl-carrier protein + ADP + Phosphate + H+  (cytosol)
   Genes: accB and accC

326. Acetyl-CoA:carbon-dioxide ligase (ADP-forming), EC 6.4.1.2
   Acetyl-CoA + Carboxybiotin-carboxyl-carrier protein -> Malonyl-CoA + Holo-[carboxylase]  (cytosol)
   Genes: Cte04_RS03380 and accD

327. 3-(indol-3-yl)pyruvate:ferredoxin oxidoreductase (decarboxylating,CoA-indole-acetylating), EC 1.2.7.8
   Indolepyruvate + CoA + Oxidizedferredoxin <-> S-2-(Indol-3-yl)acetyl-CoA + CO2 + Reducedferredoxin  (cytosol)
   Genes: Cte04_RS06680

328. Ferredoxin:NADP+ oxidoreductase, EC 1.18.1.2
   NADP + H+ + Reducedferredoxin <-> NADPH + Oxidizedferredoxin  (cytosol)
   Genes: Cte04_RS07780

329. Ferredoxin:NADP+ oxidoreductase, EC 1.18.1.2
   NADPH + 2 Oxidizedferredoxin -> NADP + H+ + 2 Reducedferredoxin  (cytosol)
   Genes: Cte04_RS07780